A KEGG organism pathway
Organism: Bacillus sp. Pc3 (Prokaryotes > Bacteria > Bacilli > Bacillus)
The steps and any description are KEGG's general ones. This genome's genes are matched to them by orthology.
Only part of this genome's gene assignments is listed here.

## Reaction sequence 1 (genes listed for only part of it)
1. Acetyl-CoA <=> Acetoacetyl-CoA. 2 Acetyl-CoA <=> CoA + Acetoacetyl-CoA (R00238, EC 2.3.1.9). Catalysed by acetyl-CoA C-acetyltransferase: SB24_04605, SB24_17500.
2. Acetoacetyl-CoA + Acetyl-CoA => (S)-3-Hydroxy-3-methylglutaryl-CoA. Reaction R01978.
3. (S)-3-Hydroxy-3-methylglutaryl-CoA => Acetoacetate + Acetyl-CoA. (S)-3-Hydroxy-3-methylglutaryl-CoA <=> Acetyl-CoA + Acetoacetate (R01360, EC 4.1.3.4). Catalysed by hydroxymethylglutaryl-CoA lyase: SB24_00480.
4. Acetoacetate <=> (R)-3-Hydroxybutanoate. (R)-3-Hydroxybutanoate + NAD+ <=> Acetoacetate + NADH + H+ (R01361, EC 1.1.1.30). Catalysed by 3-hydroxybutyrate dehydrogenase: SB24_09875.
5. From the product of step 3: Acetoacetate => Acetone. Acetoacetate <=> Acetone + CO2 (R01366, EC 4.1.1.4). Catalysed by acetoacetate decarboxylase: SB24_13720.

## Reaction sequence 2 (genes listed for only part of it)
1. L-Glutamate => 4-Aminobutanoate. Reaction R00261.
2. 4-Aminobutanoate <=> Succinate semialdehyde. 4-Aminobutanoate + 2-Oxoglutarate <=> Succinate semialdehyde + L-Glutamate (R01648, EC 2.6.1.19). Catalysed by 4-aminobutyrate aminotransferase / (S)-3-amino-2-methylpropionate transaminase / 5-aminovalerate transaminase: SB24_07740.
3. Succinate semialdehyde => Succinate. Succinate semialdehyde + NAD+ + H2O <=> Succinate + NADH + H+ (R00713, EC 1.2.1.16). Catalysed by succinate-semialdehyde dehydrogenase / glutarate-semialdehyde dehydrogenase: gabD (SB24_07735). Alternatively: Succinate semialdehyde + NADP+ + H2O <=> Succinate + NADPH + H+ (R00714, EC 1.2.1.16, 1.2.1.79). Catalysed by succinate-semialdehyde dehydrogenase / glutarate-semialdehyde dehydrogenase: gabD.

## Further reactions
  Acetoacetate <=> Acetoacetyl-CoA. Succinyl-CoA + Acetoacetate <=> Succinate + Acetoacetyl-CoA (R00410, EC 2.8.3.5). Catalysed by 3-oxoacid CoA-transferase subunit A: SB24_00545; 3-oxoacid CoA-transferase subunit B: SB24_00550.
  Acetoacetyl-CoA <=> Acetoacetate. Acetoacetyl-CoA + Acetate <=> Acetoacetate + Acetyl-CoA (R01359, EC 2.8.3.8). Catalysed by acetate CoA/acetoacetate CoA-transferase alpha subunit: SB24_18920; acetate CoA/acetoacetate CoA-transferase beta subunit: SB24_18925.
  Succinate <=> Fumarate. Quinone + Succinate <=> Hydroquinone + Fumarate (R02164, EC 1.3.5.1). Catalysed by succinate dehydrogenase flavoprotein subunit: sdhA (SB24_15915); succinate dehydrogenase iron-sulfur subunit: sdhB (SB24_15920); succinate dehydrogenase cytochrome b subunit: SB24_15910.
  (R)-Malate <=> Pyruvate. (R)-Malate + NAD+ <=> Pyruvate + CO2 + NADH + H+ (R00215, EC 1.1.1.83). Catalysed by tartrate dehydrogenase/decarboxylase / D-malate dehydrogenase: SB24_06820.
  Pyruvate => (S)-2-Acetolactate. (S)-2-Acetolactate + CO2 <=> 2 Pyruvate (R00226, EC 2.2.1.6). Catalysed by acetolactate synthase I/II/III large subunit: SB24_16010; acetolactate synthase I/III small subunit: SB24_16015.
  (S)-2-Acetolactate => (R)-Acetoin. (S)-2-Acetolactate <=> (R)-Acetoin + CO2 (R02948, EC 4.1.1.5). Catalysed by acetolactate decarboxylase: SB24_12120.
  Butanoyl-CoA <=> Butanoylphosphate. Butanoyl-CoA + Orthophosphate <=> CoA + Butanoylphosphate (R01174, EC 2.3.1.19). Catalysed by phosphate butyryltransferase: SB24_17540.
  Butanoyl-CoA <=> Butanoic acid. Butanoyl-CoA + Acetate <=> Butanoic acid + Acetyl-CoA (R01179, EC 2.8.3.8). Catalysed by acetate CoA/acetoacetate CoA-transferase alpha subunit: SB24_18920; acetate CoA/acetoacetate CoA-transferase beta subunit: SB24_18925.
  Butanoic acid <=> Butanoylphosphate. ATP + Butanoic acid <=> ADP + Butanoylphosphate (R01688, EC 2.7.2.7). Catalysed by butyrate kinase: SB24_17550.
  Crotonoyl-CoA <=> (S)-3-Hydroxybutanoyl-CoA. (S)-3-Hydroxybutanoyl-CoA <=> Crotonoyl-CoA + H2O (R03026, EC 4.2.1.150). Catalysed by short-chain-enoyl-CoA hydratase: SB24_00485.
  (S)-3-Hydroxybutanoyl-CoA <=> Acetoacetyl-CoA. (S)-3-Hydroxybutanoyl-CoA + NAD+ <=> Acetoacetyl-CoA + NADH + H+ (R01975, EC 1.1.1.35). Catalysed by 3-hydroxyacyl-CoA dehydrogenase: SB24_13775.
  (S)-3-Hydroxybutanoyl-CoA <=> Acetoacetyl-CoA. (S)-3-Hydroxybutanoyl-CoA + NADP+ <=> Acetoacetyl-CoA + NADPH + H+ (R01976, EC 1.1.1.157). Catalysed by 3-hydroxybutyryl-CoA dehydrogenase: SB24_17505.

The pathway described above: Butanoate metabolism - Bacillus sp. Pc3
KEGG pathway bacp00650
Class: Metabolism > Carbohydrate metabolism
